Phenylalanine metabolism - Sphingobium sp. EP60837
KEGG pathway sphb00360
Organism: Sphingobium sp. EP60837 (Prokaryotes > Bacteria > Alphaproteobacteria > Sphingobium)
Derived from the reference map by orthology, which does not show that the pathway is active here.
Class: Metabolism > Amino acid metabolism

Reactions:
  trans-Cinnamate => cis-3-(3-Carboxyethenyl)-3,5-cyclohexadiene-1,2-diol. trans-Cinnamate + Oxygen + NADH + H+ <=> cis-3-(3-Carboxyethenyl)-3,5-cyclohexadiene-1,2-diol + NAD+ (R06783, EC 1.14.12.19). Catalysed by 3-phenylpropionate/trans-cinnamate dioxygenase ferredoxin reductase component: hcaD (EP837_00486).
  trans-3-Hydroxycinnamate => trans-2,3-Dihydroxycinnamate. trans-3-Hydroxycinnamate + Oxygen + NADH + H+ <=> trans-2,3-Dihydroxycinnamate + H2O + NAD+ (R06787, EC 1.14.13.127). Catalysed by 3-(3-hydroxy-phenyl)propionate hydroxylase: EP837_03054.
  4-Hydroxy-2-oxopentanoate => Acetaldehyde. Acetaldehyde + Pyruvate <=> 4-Hydroxy-2-oxopentanoate (R00750, EC 4.1.3.39). Catalysed by 4-hydroxy 2-oxovalerate aldolase: mhpE (EP837_03396).
  Acetaldehyde <=> Acetyl-CoA. Acetaldehyde + CoA + NAD+ <=> Acetyl-CoA + NADH + H+ (R00228, EC 1.2.1.10). Catalysed by acetaldehyde dehydrogenase: mhpF (EP837_03395).
  2-(1,2-Epoxy-1,2-dihydrophenyl)acetyl-CoA <=> 2-Oxepin-2(3H)-ylideneacetyl-CoA (R09837, EC 5.3.3.18). Catalysed by 2-(1,2-epoxy-1,2-dihydrophenyl)acetyl-CoA isomerase: EP837_00336, EP837_03266.
  3-Oxo-5,6-dehydrosuberyl-CoA => 5-Carboxy-2-pentenoyl-CoA. 3-Oxo-5,6-dehydrosuberyl-CoA + CoA <=> 5-Carboxy-2-pentenoyl-CoA + Acetyl-CoA (R09839, EC 2.3.1.223). Catalysed by 2-(1,2-epoxy-1,2-dihydrophenyl)acetyl-CoA isomerase: EP837_00336, EP837_03266.
  5-Carboxy-2-pentenoyl-CoA => (3S)-3-Hydroxyadipyl-CoA. 5-Carboxy-2-pentenoyl-CoA + H2O <=> (3S)-3-Hydroxyadipyl-CoA (R06942, EC 4.2.1.17). Catalysed by enoyl-CoA hydratase: EP837_02566.
  (3S)-3-Hydroxyadipyl-CoA => 3-Oxoadipyl-CoA. (3S)-3-Hydroxyadipyl-CoA + NAD+ <=> 3-Oxoadipyl-CoA + NADH + H+ (R06941, EC 1.1.1.157). Catalysed by 3-hydroxybutyryl-CoA dehydrogenase: EP837_01560.
  3-(3-Hydroxyphenyl)propanoic acid => 3-(2,3-Dihydroxyphenyl)propanoate. 3-(3-Hydroxyphenyl)propanoic acid + Oxygen + NADH + H+ <=> 3-(2,3-Dihydroxyphenyl)propanoate + H2O + NAD+ (R06786, EC 1.14.13.127). Catalysed by 3-(3-hydroxy-phenyl)propionate hydroxylase: EP837_03054.
  Phenylpropanoate => cis-3-(Carboxy-ethyl)-3,5-cyclo-hexadiene-1,2-diol. Phenylpropanoate + Oxygen + NADH + H+ <=> cis-3-(Carboxy-ethyl)-3,5-cyclo-hexadiene-1,2-diol + NAD+ (R06782, EC 1.14.12.19). Catalysed by 3-phenylpropionate/trans-cinnamate dioxygenase ferredoxin reductase component: hcaD.
  Phenylpyruvate <=> L-Phenylalanine. L-Phenylalanine + 2-Oxoglutarate <=> Phenylpyruvate + L-Glutamate (R00694, EC 2.6.1.1, 2.6.1.9). Catalysed by aspartate aminotransferase: aspB (EP837_01090); histidinol-phosphate aminotransferase: hisC (EP837_00831), EP837_01365.
  Phenylpyruvate => 2-Hydroxyphenylacetate. Phenylpyruvate + Oxygen <=> 2-Hydroxyphenylacetate + CO2 (R01372, EC 1.13.11.27). Catalysed by 4-hydroxyphenylpyruvate dioxygenase: EP837_03614.
  D-Phenylalanine <=> Phenylpyruvate. D-Phenylalanine + 2-Oxoglutarate <=> Phenylpyruvate + D-Glutamate (R01582, EC 2.6.1.21). Catalysed by D-alanine transaminase: EP837_01656.
  2-Phenylacetamide => Phenylacetic acid. 2-Phenylacetamide + H2O <=> Phenylacetic acid + Ammonia (R02540, EC 3.5.1.4). Catalysed by amidase: amiE (EP837_03638).
  L-Phenylalanine => 2-Phenylacetamide. L-Phenylalanine + Oxygen <=> 2-Phenylacetamide + CO2 (R00698, EC 1.11.1.21). Catalysed by catalase-peroxidase: katG (EP837_01133).
  Phenethylamine <=> Phenylacetaldehyde. Phenethylamine + Oxygen + H2O <=> Phenylacetaldehyde + Ammonia + Hydrogen peroxide (R02613, EC 1.4.3.4). Catalysed by monoamine oxidase: aofH (EP837_02856).
  L-Phenylalanine => L-Tyrosine. Tetrahydrobiopterin + L-Phenylalanine + Oxygen <=> Dihydrobiopterin + L-Tyrosine + H2O (R01795, EC 1.14.16.1). Catalysed by phenylalanine-4-hydroxylase: phhA (EP837_03613).
